Heme and Siroheme Biosynthesis in Francisella tularensis subsp. tularensis SCHU S4
Subsystem of Francisella_tularensis_subsp._tularensis_Schu_4_SEED_model (yw595/SEED), a genome-scale metabolic model of Francisella tularensis subsp. tularensis SCHU S4. It holds 9 reactions and 8 genes.

- 2 5-Aminolevulinate → 2 H2O + H+ + Porphobilinogen in the cytosol. 5-Aminolevulinate hydro-lyase(adding 5-aminolevulinate and (EC 4.2.1.24), encoded by peg.104.
- H2O + 4 Porphobilinogen → 4 NH3 + Hydroxymethylbilane in the cytosol. Porphobilinogen ammonia-lyase (polymerizing) (EC 4.3.1.8), encoded by peg.697.
- 4 H+ + UroporphyrinogenIII ⇌ 4 CO2 + CoproporphyrinogenIII in the cytosol. Uroporphyrinogen-III carboxy-lyase (EC 4.1.1.37), encoded by peg.448.
- O2 + 2 H+ + CoproporphyrinogenIII ⇌ 2 H2O + 2 CO2 + ProtoporphyrinogenIX in the cytosol. Coproporphyrinogen:oxygen oxidoreductase(decarboxylating) (EC 1.3.3.3), encoded by peg.407.
- 3 O2 + 2 ProtoporphyrinogenIX ⇌ 6 H2O + 2 Protoporphyrin in the cytosol. Protoporphyrinogen-IX:oxygen oxidoreductase (EC 1.3.3.4), encoded by peg.1405.
- Protoporphyrin + Fe2+ ⇌ Heme + 2 H+ in the cytosol. Protoporphyrin ferro-lyase (EC 4.99.1.1), encoded by peg.1219.
- 4 H+ + UroporphyrinogenI ⇌ 4 CO2 + CoproporphyrinogenI in the cytosol. Uroporphyrinogen I carboxy-lyase (EC 4.1.1.37), encoded by peg.448.
- NADPH + H+ + L-Glutamyl-tRNA-Glu ⇌ NADP + L-Glutamate1-semialdehyde + tRNA-Glu in the cytosol. L-glutamate-semialdehyde: NADP+ (EC 1.2.1.70), encoded by peg.619.
- 5-Aminolevulinate ⇌ L-Glutamate1-semialdehyde in the cytosol. (S)-4-Amino-5-oxopentanoate 4,5-aminomutase (EC 5.4.3.8), encoded by peg.316.